380_genome (pavan-kumar-s/community_modelling): NAD(P)/NADPH interconversion
Organism: an organism or community that the file does not name
20 reactions and 13 genes.

1. ATP:NAD+ 2'-phosphotransferase, EC 2.7.1.23
   ATP + NAD -> H+ + ADP + NADP  (cytosol)
   Genes: NODE_7_322646_323467
   KEGG R00104; MetaNetX MNXR101882

2. ATP:NADH 2'-phosphotransferase, EC 2.7.1.86, 2.7.1.96
   ATP + NADH -> H+ + ADP + NADPH  (cytosol)
   Genes: NODE_7_322646_323473
   KEGG R00105; MetaNetX MNXR106390

3. quinone reductase, EC 7.1.1.2, 1.6.5.3
   H+ + NADH + Menaquinone 7 -> NAD + mql7  (cytosol)
   Genes: (NODE_1_781727_780069 or NODE_1_783185_782064 or NODE_17_62169_60373 or NODE_27_1799_3469 or NODE_6_212990_214600) and NODE_1_786408_784909 and (NODE_17_60354_58678 or NODE_27_3488_5224 or NODE_4_368363_367248 or NODE_6_216054_217820) and NODE_17_62728_62261

4. NADH:ubiquinone oxidoreductase, EC 7.1.1.2, 1.6.5.3
   H+ + NADH + Q -> NAD + QH2  (cytosol)
   Genes: (NODE_1_781727_780069 or NODE_1_783185_782064 or NODE_17_62169_60373 or NODE_27_1799_3469 or NODE_6_212990_214600) and NODE_1_786408_784909 and (NODE_17_60354_58678 or NODE_27_3488_5224 or NODE_4_368363_367248 or NODE_6_216054_217820) and NODE_17_62728_62261

5. NADH dehydrogenase (ubiquinone-8 & 3 protons) (periplasm), EC 7.1.1.2, 1.6.5.3
   5 H+ [cytosol] + NADH [cytosol] + Ubiquinone-8 [cytosol] <-> NAD [cytosol] + 4 H+ [extracellular space] + Ubiquinol-8 [cytosol]
   Genes: (NODE_1_781727_780069 or NODE_1_783185_782064 or NODE_17_62169_60373 or NODE_27_1799_3469 or NODE_6_212990_214600) and NODE_1_786408_784909 and (NODE_17_60354_58678 or NODE_27_3488_5224 or NODE_4_368363_367248 or NODE_6_216054_217820) and NODE_17_62728_62261

6. dihydronicotinamide adenine dinucleotide-coenzyme Q reductase, EC 7.1.1.2, 1.6.5.3
   H+ + NADH + Ubiquinone-8 -> NAD + Ubiquinol-8  (cytosol)
   Genes: (NODE_1_781727_780069 or NODE_1_783185_782064 or NODE_17_62169_60373 or NODE_27_1799_3469 or NODE_6_212990_214600) and NODE_1_786408_784909 and (NODE_17_60354_58678 or NODE_27_3488_5224 or NODE_4_368363_367248 or NODE_6_216054_217820) and NODE_17_62728_62261

7. Complex I dehydrogenase, EC 7.1.1.2, 1.6.5.3
   H+ + NADH + Ubiquinone-6 -> NAD + Ubiquinol-6  (cytosol)
   Genes: (NODE_1_781727_780069 or NODE_1_783185_782064 or NODE_17_62169_60373 or NODE_27_1799_3469 or NODE_6_212990_214600) and NODE_1_786408_784909 and (NODE_17_60354_58678 or NODE_27_3488_5224 or NODE_4_368363_367248 or NODE_6_216054_217820) and NODE_17_62728_62261

8. NAD kinase (GTP), EC 2.7.1.23
   NAD + GTP -> H+ + NADP + GDP  (cytosol)
   Genes: NODE_7_322646_323467

9. NAD kinase (dATP), EC 2.7.1.23
   NAD + dATP -> H+ + NADP + dADP  (cytosol)
   Genes: NODE_7_322646_323467

10. NAD kinase (dGTP), EC 2.7.1.23
   NAD + dGTP -> H+ + NADP + dGDP  (cytosol)
   Genes: NODE_7_322646_323467

11. NAD kinase (dCTP), EC 2.7.1.23
   NAD + dCTP -> H+ + NADP + dCDP  (cytosol)
   Genes: NODE_7_322646_323467

12. NAD kinase (dTTP), EC 2.7.1.23
   NAD + TTP -> H+ + NADP + dTDP  (cytosol)
   Genes: NODE_7_322646_323467

13. NADH dehydrogenase (menaquinone-7 & 4 protons), EC 7.1.1.2, 1.6.5.3
   5 H+ [cytosol] + NADH [cytosol] + Menaquinone 7 [cytosol] -> NAD [cytosol] + 4 H+ [extracellular space] + mql7 [cytosol]
   Genes: (NODE_1_781727_780069 or NODE_1_783185_782064 or NODE_17_62169_60373 or NODE_27_1799_3469 or NODE_6_212990_214600) and NODE_1_786408_784909 and (NODE_17_60354_58678 or NODE_27_3488_5224 or NODE_4_368363_367248 or NODE_6_216054_217820) and NODE_17_62728_62261

14. NADH dehydrogenase (methylmenaquinone-7 & 4 protons), EC 7.1.1.2, 1.6.5.3
   5 H+ [cytosol] + NADH [cytosol] + methylmenaquinone 7 [cytosol] <-> NAD [cytosol] + 4 H+ [extracellular space] + methymenaquinol 7 [cytosol]
   Genes: (NODE_1_781727_780069 or NODE_1_783185_782064 or NODE_17_62169_60373 or NODE_27_1799_3469 or NODE_6_212990_214600) and NODE_1_786408_784909 and (NODE_17_60354_58678 or NODE_27_3488_5224 or NODE_4_368363_367248 or NODE_6_216054_217820) and NODE_17_62728_62261

15. NADH dehydrogenase (menaquinone-8 & 0 protons), EC 7.1.1.2, 1.6.5.3
   H+ + NADH + Menaquinone 8 -> NAD + Menaquinol 8  (cytosol)
   Genes: (NODE_1_781727_780069 or NODE_1_783185_782064 or NODE_17_62169_60373 or NODE_27_1799_3469 or NODE_6_212990_214600) and NODE_1_786408_784909 and (NODE_17_60354_58678 or NODE_27_3488_5224 or NODE_4_368363_367248 or NODE_6_216054_217820) and NODE_17_62728_62261

16. NADH dehydrogenase (menaquinone-8 & 3 protons) (periplasm), EC 7.1.1.2, 1.6.5.3
   NAD [cytosol] + 3 H+ [extracellular space] + Menaquinol 8 [cytosol] -> 4 H+ [cytosol] + NADH [cytosol] + Menaquinone 8 [cytosol]
   Genes: (NODE_1_781727_780069 or NODE_1_783185_782064 or NODE_17_62169_60373 or NODE_27_1799_3469 or NODE_6_212990_214600) and NODE_1_786408_784909 and (NODE_17_60354_58678 or NODE_27_3488_5224 or NODE_4_368363_367248 or NODE_6_216054_217820) and NODE_17_62728_62261

17. NADH dehydrogenase (menaquinone-8 & 2 protons), EC 7.1.1.2, 1.6.5.3
   3 H+ [cytosol] + NADH [cytosol] + Menaquinone 8 [cytosol] -> NAD [cytosol] + 2 H+ [extracellular space] + Menaquinol 8 [cytosol]
   Genes: (NODE_1_781727_780069 or NODE_1_783185_782064 or NODE_17_62169_60373 or NODE_27_1799_3469 or NODE_6_212990_214600) and NODE_1_786408_784909 and (NODE_17_60354_58678 or NODE_27_3488_5224 or NODE_4_368363_367248 or NODE_6_216054_217820) and NODE_17_62728_62261

18. NADH dehydrogenase (demethylmenaquinone-8 & 3 protons) (periplasm), EC 7.1.1.2, 1.6.5.3
   NAD [cytosol] + 3 H+ [extracellular space] + 2-Demethylmenaquinol 8 [cytosol] -> 4 H+ [cytosol] + NADH [cytosol] + 2-Demethylmenaquinone 8 [cytosol]
   Genes: (NODE_1_781727_780069 or NODE_1_783185_782064 or NODE_17_62169_60373 or NODE_27_1799_3469 or NODE_6_212990_214600) and NODE_1_786408_784909 and (NODE_17_60354_58678 or NODE_27_3488_5224 or NODE_4_368363_367248 or NODE_6_216054_217820) and NODE_17_62728_62261

19. quinone reductase, EC 7.1.1.2, 1.6.5.3
   H+ + NADH + 2-Demethylmenaquinone 8 -> NAD + 2-Demethylmenaquinol 8  (cytosol)
   Genes: (NODE_1_781727_780069 or NODE_1_783185_782064 or NODE_17_62169_60373 or NODE_27_1799_3469 or NODE_6_212990_214600) and NODE_1_786408_784909 and (NODE_17_60354_58678 or NODE_27_3488_5224 or NODE_4_368363_367248 or NODE_6_216054_217820) and NODE_17_62728_62261

20. NADH dehydrogenase (demethylmenaquinone-8 & 2.8 protons), EC 7.1.1.2, 1.6.5.3
   3.8 H+ [cytosol] + NADH [cytosol] + 2-Demethylmenaquinone 8 [cytosol] -> NAD [cytosol] + 2.8 H+ [extracellular space] + 2-Demethylmenaquinol 8 [cytosol]
   Genes: (NODE_1_781727_780069 or NODE_1_783185_782064 or NODE_17_62169_60373 or NODE_27_1799_3469 or NODE_6_212990_214600) and NODE_1_786408_784909 and (NODE_17_60354_58678 or NODE_27_3488_5224 or NODE_4_368363_367248 or NODE_6_216054_217820) and NODE_17_62728_62261

Genes: NODE_7_322646_323467, NODE_7_322646_323473, NODE_1_781727_780069, NODE_1_783185_782064, NODE_17_62169_60373, NODE_27_1799_3469, NODE_6_212990_214600, NODE_1_786408_784909, NODE_17_60354_58678, NODE_27_3488_5224, NODE_4_368363_367248, NODE_6_216054_217820, NODE_17_62728_62261